One subsystem of 1110546.19 (emmamglass/ProbioticsAndWomensHealth), a genome-scale metabolic model of Veillonella tobetsuensis: 3 reactions and 1 gene.
The model file names no subsystems; reactions are grouped by the subsystem or pathway that their identifiers have in BiGG, VMH, KEGG or MetaCyc, so a group may be only a fragment of its pathway.
Identifiers like toc:Toce_0214 are KEGG genes, often of other species, which seem to stand in for this genome's matching genes.

1. 2-phenyl-1,3-propanediol monocarbamate:NAD+ oxidoreductase, EC 1.1.1.1
   2-Phenyl-1,3-propanediol monocarbamate + NAD ⇌ 3-Carbamoyl-2-phenylpropionaldehyde + NADH + H+  (cytosol)
   Genes: toc:Toce_0214

2. 4-hydroxy-5-phenyltetrahydro-1,3-oxazin-2-one:NAD+ oxidoreductase, EC 1.1.1.1
   4-Hydroxy-5-phenyltetrahydro-1,3-oxazin-2-one + NAD → 5-Phenyl-1,3-oxazinane-2,4-dione + NADH + H+  (cytosol)
   Genes: toc:Toce_0214

3. alcophosphamide:NAD+ oxidoreductase, EC 1.1.1.1
   Aldophosphamide + NADH + H+ ⇌ Alcophosphamide + NAD  (cytosol)
   Genes: toc:Toce_0214

Subsystem: Drug metabolism - cytochrome P450